Dietary fiber binding in Homo sapiens
Subsystem of blankName (QuantitativeBiology/ai-hackathon-humangem), a genome-scale metabolic model of Homo sapiens. It holds 12 reactions.

1. Binding of Betaglucans with Glycocholate
   glycocholate + Beta-Glucans -> Beta Glucan-Glycocholate Complex  (extracellular)
   Evidence: PMID 19119839, 19337540, 17251929

2. Binding of Betaglucans with Taurocholate
   taurocholate + Beta-Glucans -> Beta Glucan-Taurocholic Acid Complex  (extracellular)
   Evidence: PMID 19119839, 19337540, 17251929

3. Binding of Betaglucans with Taurodeoxycholate
   Beta-Glucans + taurodeoxycholate -> Beta Glucan-Taurodeoxycholic Acid Complex  (extracellular)
   Evidence: PMID 19119839, 19337540, 17251929

4. Binding of Guar Gums with Deoxyxholic Acid
   3alpha,12alpha-dihydroxy-5beta-cholanate + Gums -> Guar Gum-Deoxyxholic Acid Complex  (extracellular)
   Evidence: PMID 21611850, 7825524

5. Binding of Guar Gums with Glycocholate
   glycocholate + Gums -> Guar Gum-Glycocholate Complex  (extracellular)
   Evidence: PMID 21611850, 7825524

6. Binding of Guar Gums with Taurocholate
   taurocholate + Gums -> Guar Gum-Taurocholic Acid Complex  (extracellular)
   Evidence: PMID 21611850, 7825524

7. Binding of Pectins with Deoxycholic Acid
   H+ + 3alpha,12alpha-dihydroxy-5beta-cholanate + Pectin -> Pectin-Deoxycholic Acid Complex  (extracellular)
   Evidence: PMID 16925468, 12537466, 9808647

8. Binding of Pectins with Glycocholate
   glycocholate + H+ + Pectin -> Pectin-Glycocholate Complex  (extracellular)
   Evidence: PMID 16925468, 12537466, 9808647

9. Binding of Pectins with Taurocholate
   H+ + taurocholate + Pectin -> Pectin-Taurocholic Acid Complex  (extracellular)
   Evidence: PMID 16925468, 12537466, 9808647

10. Binding of Psyllium with Glycocholate
   glycocholate + Psyllium -> Psillium-Glycocholic Acid Complex  (extracellular)

11. Binding of Psyllium with Taurocholate
   taurocholate + Psyllium -> Psyllium-Taurocholic Acid Complex  (extracellular)

12. Binding of Psyllium with Taurodeoxycholate
   taurodeoxycholate + Psyllium -> Psyllium-Taurodeoxycholic Acid Complex  (extracellular)